# Polyketide sugar unit biosynthesis - Beijerinckiaceae bacterium MG08
KEGG pathway bbai00523
Organism: Beijerinckiaceae bacterium MG08 (Prokaryotes > Bacteria > Alphaproteobacteria > unclassified Beijerinckiaceae)
Derived from the reference map by orthology, which does not show that the pathway is active here.
Only part of this genome's gene assignments is listed here.
Class: Metabolism > Metabolism of terpenoids and polyketides

## dTDP-L-Rha biosynthesis, Glc-1P => dTDP-L-Rha (module M00793, complete in this genome)
Step 1: D-Glucose 1-phosphate => dTDP-glucose. dTTP + D-Glucose 1-phosphate <=> Diphosphate + dTDP-glucose (R02328, EC 2.7.7.24). Catalysed by glucose-1-phosphate thymidylyltransferase: rfbA (CU048_15625).
Step 2: dTDP-glucose => dTDP-4-oxo-6-deoxy-D-glucose. dTDP-glucose <=> dTDP-4-oxo-6-deoxy-D-glucose + H2O (R06513, EC 4.2.1.46). Catalysed by dTDP-glucose 4,6-dehydratase: rfbB (CU048_15635).
Step 3: dTDP-4-oxo-6-deoxy-D-glucose <=> dTDP-4-dehydro-beta-L-rhamnose (R06514, EC 5.1.3.13). Catalysed by dTDP-4-dehydrorhamnose 3,5-epimerase: rfbC (CU048_15640).
Step 4: dTDP-4-dehydro-beta-L-rhamnose => dTDP-L-rhamnose. dTDP-L-rhamnose + NADP+ <=> dTDP-4-dehydro-beta-L-rhamnose + NADPH + H+ (R02777, EC 1.1.1.133). Catalysed by dTDP-4-dehydrorhamnose reductase: rfbD (CU048_15630).

## Modules complete in this genome
dTDP-L-Rha biosynthesis, Glc-1P => dTDP-L-Rha (M00793)
